Reactions with no subsystem in Komagataella phaffii GS115 (part 117 of 129)
Subsystem of modelPP_PHO (edkerk/pcSecYeastSpecies), a genome-scale metabolic model of Komagataella phaffii GS115. It holds 18092 reactions and 849 genes.

17141. r_PAS_chr2-1_0287_peptide_translation
   1254 H2O + 627 ATP + 627 GTP + 19 L-Tyrosyl-tRNA(Tyr) + 14 L-Alanyl-tRNA(Ala) + 14 L-Arginyl-tRNA(Arg) + 13 L-Asparaginyl-tRNA(Asn) + 13 L-Glutaminyl-tRNA(Gln) + 22 Glycyl-tRNA(Gly) + 4 L-Histidyl-tRNA(His) + 24 L-Isoleucyl-tRNA(Ile) + 37 L-Leucyl-tRNA(Leu) + 17 L-Lysine-tRNA (Lys) + 9 L-Methionyl-tRNA (Met) + 28 L-Phenylalanyl-tRNA(Phe) + 11 L-Prolyl-tRNA(Pro) + 24 L-Seryl-tRNA(Ser) + 15 L-Threonyl-tRNA(Thr) + 5 L-Tryptophanyl-tRNA(Trp) + 25 L-Valyl-tRNA(Val) + 9 L-Aspartyl-tRNA(Asp) + 10 L-Glutamyl-tRNA(Glu) => 1254 H+ + 1254 Phosphate + 627 ADP + 627 GDP + 19 tRNA(Tyr) + 14 tRNA(Ala) + 14 tRNA(Arg) + 13 tRNA(Asn) + 13 tRNA(Gln) + 22 tRNA(Gly) + 4 tRNA(His) + 24 tRNA(Ile) + 37 tRNA(Leu) + 17 tRNA(Lys) + 9 tRNA(Met) + 28 tRNA(Phe) + 11 tRNA(Pro) + 24 tRNA(Ser) + 15 tRNA(Thr) + 5 tRNA(Trp) + 25 tRNA(Val) + 9 tRNA(Asp) + 10 tRNA (Glu) + PAS_chr2-1_0287_peptide  (cytoplasm)

17142. r_PAS_chr2-1_0297_peptide_translation
   3230 H2O + 1615 ATP + 1615 GTP + 28 L-Tyrosyl-tRNA(Tyr) + 20 L-Alanyl-tRNA(Ala) + 33 L-Arginyl-tRNA(Arg) + 53 L-Asparaginyl-tRNA(Asn) + 10 L-Cysteinyl-tRNA(Cys) + 33 L-Glutaminyl-tRNA(Gln) + 19 Glycyl-tRNA(Gly) + 14 L-Histidyl-tRNA(His) + 86 L-Isoleucyl-tRNA(Ile) + 91 L-Leucyl-tRNA(Leu) + 67 L-Lysine-tRNA (Lys) + 18 L-Methionyl-tRNA (Met) + 42 L-Phenylalanyl-tRNA(Phe) + 22 L-Prolyl-tRNA(Pro) + 75 L-Seryl-tRNA(Ser) + 40 L-Threonyl-tRNA(Thr) + 5 L-Tryptophanyl-tRNA(Trp) + 35 L-Valyl-tRNA(Val) + 51 L-Aspartyl-tRNA(Asp) + 65 L-Glutamyl-tRNA(Glu) => 3230 H+ + 3230 Phosphate + 1615 ADP + 1615 GDP + 28 tRNA(Tyr) + 20 tRNA(Ala) + 33 tRNA(Arg) + 53 tRNA(Asn) + 10 tRNA(Cys) + 33 tRNA(Gln) + 19 tRNA(Gly) + 14 tRNA(His) + 86 tRNA(Ile) + 91 tRNA(Leu) + 67 tRNA(Lys) + 18 tRNA(Met) + 42 tRNA(Phe) + 22 tRNA(Pro) + 75 tRNA(Ser) + 40 tRNA(Thr) + 5 tRNA(Trp) + 35 tRNA(Val) + 51 tRNA(Asp) + 65 tRNA (Glu) + PAS_chr2-1_0297_peptide  (cytoplasm)

17143. r_PAS_chr2-1_0379_peptide_translation
   2238 H2O + 1119 ATP + 1119 GTP + 12 L-Tyrosyl-tRNA(Tyr) + 29 L-Alanyl-tRNA(Ala) + 17 L-Arginyl-tRNA(Arg) + 28 L-Asparaginyl-tRNA(Asn) + 4 L-Cysteinyl-tRNA(Cys) + 22 L-Glutaminyl-tRNA(Gln) + 41 Glycyl-tRNA(Gly) + 7 L-Histidyl-tRNA(His) + 28 L-Isoleucyl-tRNA(Ile) + 56 L-Leucyl-tRNA(Leu) + 52 L-Lysine-tRNA (Lys) + 8 L-Methionyl-tRNA (Met) + 26 L-Phenylalanyl-tRNA(Phe) + 16 L-Prolyl-tRNA(Pro) + 50 L-Seryl-tRNA(Ser) + 42 L-Threonyl-tRNA(Thr) + 4 L-Tryptophanyl-tRNA(Trp) + 43 L-Valyl-tRNA(Val) + 39 L-Aspartyl-tRNA(Asp) + 35 L-Glutamyl-tRNA(Glu) => 2238 H+ + 2238 Phosphate + 1119 ADP + 1119 GDP + 12 tRNA(Tyr) + 29 tRNA(Ala) + 17 tRNA(Arg) + 28 tRNA(Asn) + 4 tRNA(Cys) + 22 tRNA(Gln) + 41 tRNA(Gly) + 7 tRNA(His) + 28 tRNA(Ile) + 56 tRNA(Leu) + 52 tRNA(Lys) + 8 tRNA(Met) + 26 tRNA(Phe) + 16 tRNA(Pro) + 50 tRNA(Ser) + 42 tRNA(Thr) + 4 tRNA(Trp) + 43 tRNA(Val) + 39 tRNA(Asp) + 35 tRNA (Glu) + PAS_chr2-1_0379_peptide  (cytoplasm)

17144. r_PAS_chr2-1_0417_peptide_translation
   2430 H2O + 1215 ATP + 1215 GTP + 27 L-Tyrosyl-tRNA(Tyr) + 22 L-Alanyl-tRNA(Ala) + 26 L-Arginyl-tRNA(Arg) + 38 L-Asparaginyl-tRNA(Asn) + 9 L-Cysteinyl-tRNA(Cys) + 15 L-Glutaminyl-tRNA(Gln) + 26 Glycyl-tRNA(Gly) + 11 L-Histidyl-tRNA(His) + 33 L-Isoleucyl-tRNA(Ile) + 64 L-Leucyl-tRNA(Leu) + 35 L-Lysine-tRNA (Lys) + 12 L-Methionyl-tRNA (Met) + 30 L-Phenylalanyl-tRNA(Phe) + 38 L-Prolyl-tRNA(Pro) + 50 L-Seryl-tRNA(Ser) + 44 L-Threonyl-tRNA(Thr) + 11 L-Tryptophanyl-tRNA(Trp) + 42 L-Valyl-tRNA(Val) + 35 L-Aspartyl-tRNA(Asp) + 39 L-Glutamyl-tRNA(Glu) => 2430 H+ + 2430 Phosphate + 1215 ADP + 1215 GDP + 27 tRNA(Tyr) + 22 tRNA(Ala) + 26 tRNA(Arg) + 38 tRNA(Asn) + 9 tRNA(Cys) + 15 tRNA(Gln) + 26 tRNA(Gly) + 11 tRNA(His) + 33 tRNA(Ile) + 64 tRNA(Leu) + 35 tRNA(Lys) + 12 tRNA(Met) + 30 tRNA(Phe) + 38 tRNA(Pro) + 50 tRNA(Ser) + 44 tRNA(Thr) + 11 tRNA(Trp) + 42 tRNA(Val) + 35 tRNA(Asp) + 39 tRNA (Glu) + PAS_chr2-1_0417_peptide  (cytoplasm)

17145. r_PAS_chr2-1_0433_peptide_translation
   774 H2O + 387 ATP + 387 GTP + 7 L-Tyrosyl-tRNA(Tyr) + 14 L-Alanyl-tRNA(Ala) + 13 L-Arginyl-tRNA(Arg) + 5 L-Asparaginyl-tRNA(Asn) + L-Cysteinyl-tRNA(Cys) + 13 L-Glutaminyl-tRNA(Gln) + 5 Glycyl-tRNA(Gly) + 20 L-Isoleucyl-tRNA(Ile) + 22 L-Leucyl-tRNA(Leu) + 16 L-Lysine-tRNA (Lys) + 5 L-Methionyl-tRNA (Met) + 9 L-Phenylalanyl-tRNA(Phe) + 11 L-Prolyl-tRNA(Pro) + 5 L-Seryl-tRNA(Ser) + 6 L-Threonyl-tRNA(Thr) + 2 L-Tryptophanyl-tRNA(Trp) + 9 L-Valyl-tRNA(Val) + 8 L-Aspartyl-tRNA(Asp) + 22 L-Glutamyl-tRNA(Glu) => 774 H+ + 774 Phosphate + 387 ADP + 387 GDP + 7 tRNA(Tyr) + 14 tRNA(Ala) + 13 tRNA(Arg) + 5 tRNA(Asn) + tRNA(Cys) + 13 tRNA(Gln) + 5 tRNA(Gly) + 20 tRNA(Ile) + 22 tRNA(Leu) + 16 tRNA(Lys) + 5 tRNA(Met) + 9 tRNA(Phe) + 11 tRNA(Pro) + 5 tRNA(Ser) + 6 tRNA(Thr) + 2 tRNA(Trp) + 9 tRNA(Val) + 8 tRNA(Asp) + 22 tRNA (Glu) + PAS_chr2-1_0433_peptide  (cytoplasm)

17146. r_PAS_chr2-1_0448_peptide_translation
   786 H2O + 393 ATP + 393 GTP + 8 L-Tyrosyl-tRNA(Tyr) + 13 L-Alanyl-tRNA(Ala) + 7 L-Arginyl-tRNA(Arg) + 11 L-Asparaginyl-tRNA(Asn) + 4 L-Glutaminyl-tRNA(Gln) + 10 Glycyl-tRNA(Gly) + 2 L-Histidyl-tRNA(His) + 9 L-Isoleucyl-tRNA(Ile) + 22 L-Leucyl-tRNA(Leu) + 19 L-Lysine-tRNA (Lys) + 9 L-Methionyl-tRNA (Met) + 10 L-Phenylalanyl-tRNA(Phe) + 9 L-Prolyl-tRNA(Pro) + 14 L-Seryl-tRNA(Ser) + 9 L-Threonyl-tRNA(Thr) + 10 L-Valyl-tRNA(Val) + 16 L-Aspartyl-tRNA(Asp) + 14 L-Glutamyl-tRNA(Glu) => 786 H+ + 786 Phosphate + 393 ADP + 393 GDP + 8 tRNA(Tyr) + 13 tRNA(Ala) + 7 tRNA(Arg) + 11 tRNA(Asn) + 4 tRNA(Gln) + 10 tRNA(Gly) + 2 tRNA(His) + 9 tRNA(Ile) + 22 tRNA(Leu) + 19 tRNA(Lys) + 9 tRNA(Met) + 10 tRNA(Phe) + 9 tRNA(Pro) + 14 tRNA(Ser) + 9 tRNA(Thr) + 10 tRNA(Val) + 16 tRNA(Asp) + 14 tRNA (Glu) + PAS_chr2-1_0448_peptide  (cytoplasm)

17147. r_PAS_chr2-1_0537_peptide_translation
   3246 H2O + 1623 ATP + 1623 GTP + 22 L-Tyrosyl-tRNA(Tyr) + 57 L-Alanyl-tRNA(Ala) + 25 L-Arginyl-tRNA(Arg) + 50 L-Asparaginyl-tRNA(Asn) + 7 L-Cysteinyl-tRNA(Cys) + 35 L-Glutaminyl-tRNA(Gln) + 40 Glycyl-tRNA(Gly) + 12 L-Histidyl-tRNA(His) + 55 L-Isoleucyl-tRNA(Ile) + 109 L-Leucyl-tRNA(Leu) + 59 L-Lysine-tRNA (Lys) + 14 L-Methionyl-tRNA (Met) + 27 L-Phenylalanyl-tRNA(Phe) + 32 L-Prolyl-tRNA(Pro) + 69 L-Seryl-tRNA(Ser) + 58 L-Threonyl-tRNA(Thr) + 2 L-Tryptophanyl-tRNA(Trp) + 51 L-Valyl-tRNA(Val) + 45 L-Aspartyl-tRNA(Asp) + 42 L-Glutamyl-tRNA(Glu) => 3246 H+ + 3246 Phosphate + 1623 ADP + 1623 GDP + 22 tRNA(Tyr) + 57 tRNA(Ala) + 25 tRNA(Arg) + 50 tRNA(Asn) + 7 tRNA(Cys) + 35 tRNA(Gln) + 40 tRNA(Gly) + 12 tRNA(His) + 55 tRNA(Ile) + 109 tRNA(Leu) + 59 tRNA(Lys) + 14 tRNA(Met) + 27 tRNA(Phe) + 32 tRNA(Pro) + 69 tRNA(Ser) + 58 tRNA(Thr) + 2 tRNA(Trp) + 51 tRNA(Val) + 45 tRNA(Asp) + 42 tRNA (Glu) + PAS_chr2-1_0537_peptide  (cytoplasm)

17148. r_PAS_chr2-1_0546_peptide_translation
   894 H2O + 447 ATP + 447 GTP + 9 L-Tyrosyl-tRNA(Tyr) + 13 L-Alanyl-tRNA(Ala) + 11 L-Arginyl-tRNA(Arg) + 8 L-Asparaginyl-tRNA(Asn) + 2 L-Cysteinyl-tRNA(Cys) + 13 L-Glutaminyl-tRNA(Gln) + 10 Glycyl-tRNA(Gly) + 7 L-Histidyl-tRNA(His) + 17 L-Isoleucyl-tRNA(Ile) + 28 L-Leucyl-tRNA(Leu) + 3 L-Lysine-tRNA (Lys) + 11 L-Methionyl-tRNA (Met) + 19 L-Phenylalanyl-tRNA(Phe) + 9 L-Prolyl-tRNA(Pro) + 19 L-Seryl-tRNA(Ser) + 7 L-Threonyl-tRNA(Thr) + 7 L-Tryptophanyl-tRNA(Trp) + 16 L-Valyl-tRNA(Val) + 5 L-Aspartyl-tRNA(Asp) + 9 L-Glutamyl-tRNA(Glu) => 894 H+ + 894 Phosphate + 447 ADP + 447 GDP + 9 tRNA(Tyr) + 13 tRNA(Ala) + 11 tRNA(Arg) + 8 tRNA(Asn) + 2 tRNA(Cys) + 13 tRNA(Gln) + 10 tRNA(Gly) + 7 tRNA(His) + 17 tRNA(Ile) + 28 tRNA(Leu) + 3 tRNA(Lys) + 11 tRNA(Met) + 19 tRNA(Phe) + 9 tRNA(Pro) + 19 tRNA(Ser) + 7 tRNA(Thr) + 7 tRNA(Trp) + 16 tRNA(Val) + 5 tRNA(Asp) + 9 tRNA (Glu) + PAS_chr2-1_0546_peptide  (cytoplasm)

17149. r_PAS_chr2-1_0564_peptide_translation
   938 H2O + 469 ATP + 469 GTP + 7 L-Tyrosyl-tRNA(Tyr) + 11 L-Alanyl-tRNA(Ala) + 13 L-Arginyl-tRNA(Arg) + 13 L-Asparaginyl-tRNA(Asn) + 3 L-Cysteinyl-tRNA(Cys) + 10 L-Glutaminyl-tRNA(Gln) + 7 Glycyl-tRNA(Gly) + 8 L-Histidyl-tRNA(His) + 7 L-Isoleucyl-tRNA(Ile) + 27 L-Leucyl-tRNA(Leu) + 20 L-Lysine-tRNA (Lys) + 4 L-Methionyl-tRNA (Met) + 16 L-Phenylalanyl-tRNA(Phe) + 6 L-Prolyl-tRNA(Pro) + 12 L-Seryl-tRNA(Ser) + 16 L-Threonyl-tRNA(Thr) + 3 L-Tryptophanyl-tRNA(Trp) + 21 L-Valyl-tRNA(Val) + 11 L-Aspartyl-tRNA(Asp) + 19 L-Glutamyl-tRNA(Glu) => 938 H+ + 938 Phosphate + 469 ADP + 469 GDP + 7 tRNA(Tyr) + 11 tRNA(Ala) + 13 tRNA(Arg) + 13 tRNA(Asn) + 3 tRNA(Cys) + 10 tRNA(Gln) + 7 tRNA(Gly) + 8 tRNA(His) + 7 tRNA(Ile) + 27 tRNA(Leu) + 20 tRNA(Lys) + 4 tRNA(Met) + 16 tRNA(Phe) + 6 tRNA(Pro) + 12 tRNA(Ser) + 16 tRNA(Thr) + 3 tRNA(Trp) + 21 tRNA(Val) + 11 tRNA(Asp) + 19 tRNA (Glu) + PAS_chr2-1_0564_peptide  (cytoplasm)

17150. r_PAS_chr2-1_0572_peptide_translation
   1710 H2O + 855 ATP + 855 GTP + 13 L-Tyrosyl-tRNA(Tyr) + 35 L-Alanyl-tRNA(Ala) + 19 L-Arginyl-tRNA(Arg) + 21 L-Asparaginyl-tRNA(Asn) + 3 L-Cysteinyl-tRNA(Cys) + 13 L-Glutaminyl-tRNA(Gln) + 30 Glycyl-tRNA(Gly) + 4 L-Histidyl-tRNA(His) + 21 L-Isoleucyl-tRNA(Ile) + 38 L-Leucyl-tRNA(Leu) + 38 L-Lysine-tRNA (Lys) + 11 L-Methionyl-tRNA (Met) + 15 L-Phenylalanyl-tRNA(Phe) + 19 L-Prolyl-tRNA(Pro) + 30 L-Seryl-tRNA(Ser) + 23 L-Threonyl-tRNA(Thr) + 4 L-Tryptophanyl-tRNA(Trp) + 22 L-Valyl-tRNA(Val) + 32 L-Aspartyl-tRNA(Asp) + 36 L-Glutamyl-tRNA(Glu) => 1710 H+ + 1710 Phosphate + 855 ADP + 855 GDP + 13 tRNA(Tyr) + 35 tRNA(Ala) + 19 tRNA(Arg) + 21 tRNA(Asn) + 3 tRNA(Cys) + 13 tRNA(Gln) + 30 tRNA(Gly) + 4 tRNA(His) + 21 tRNA(Ile) + 38 tRNA(Leu) + 38 tRNA(Lys) + 11 tRNA(Met) + 15 tRNA(Phe) + 19 tRNA(Pro) + 30 tRNA(Ser) + 23 tRNA(Thr) + 4 tRNA(Trp) + 22 tRNA(Val) + 32 tRNA(Asp) + 36 tRNA (Glu) + PAS_chr2-1_0572_peptide  (cytoplasm)

17151. r_PAS_chr2-1_0589_peptide_translation
   706 H2O + 353 ATP + 353 GTP + 13 L-Tyrosyl-tRNA(Tyr) + 10 L-Alanyl-tRNA(Ala) + 5 L-Arginyl-tRNA(Arg) + 13 L-Asparaginyl-tRNA(Asn) + 5 L-Glutaminyl-tRNA(Gln) + 11 Glycyl-tRNA(Gly) + 2 L-Histidyl-tRNA(His) + 15 L-Isoleucyl-tRNA(Ile) + 22 L-Leucyl-tRNA(Leu) + 15 L-Lysine-tRNA (Lys) + 3 L-Methionyl-tRNA (Met) + 7 L-Phenylalanyl-tRNA(Phe) + 4 L-Prolyl-tRNA(Pro) + 9 L-Seryl-tRNA(Ser) + 10 L-Threonyl-tRNA(Thr) + L-Tryptophanyl-tRNA(Trp) + 11 L-Valyl-tRNA(Val) + 9 L-Aspartyl-tRNA(Asp) + 11 L-Glutamyl-tRNA(Glu) => 706 H+ + 706 Phosphate + 353 ADP + 353 GDP + 13 tRNA(Tyr) + 10 tRNA(Ala) + 5 tRNA(Arg) + 13 tRNA(Asn) + 5 tRNA(Gln) + 11 tRNA(Gly) + 2 tRNA(His) + 15 tRNA(Ile) + 22 tRNA(Leu) + 15 tRNA(Lys) + 3 tRNA(Met) + 7 tRNA(Phe) + 4 tRNA(Pro) + 9 tRNA(Ser) + 10 tRNA(Thr) + tRNA(Trp) + 11 tRNA(Val) + 9 tRNA(Asp) + 11 tRNA (Glu) + PAS_chr2-1_0589_peptide  (cytoplasm)

17152. r_PAS_chr2-1_0633_peptide_translation
   794 H2O + 397 ATP + 397 GTP + 7 L-Tyrosyl-tRNA(Tyr) + 5 L-Alanyl-tRNA(Ala) + 10 L-Arginyl-tRNA(Arg) + 12 L-Asparaginyl-tRNA(Asn) + 3 L-Cysteinyl-tRNA(Cys) + 8 L-Glutaminyl-tRNA(Gln) + 8 Glycyl-tRNA(Gly) + 6 L-Histidyl-tRNA(His) + 12 L-Isoleucyl-tRNA(Ile) + 13 L-Leucyl-tRNA(Leu) + 12 L-Lysine-tRNA (Lys) + 3 L-Methionyl-tRNA (Met) + 13 L-Phenylalanyl-tRNA(Phe) + 6 L-Prolyl-tRNA(Pro) + 19 L-Seryl-tRNA(Ser) + 14 L-Threonyl-tRNA(Thr) + 2 L-Tryptophanyl-tRNA(Trp) + 23 L-Valyl-tRNA(Val) + 11 L-Aspartyl-tRNA(Asp) + 11 L-Glutamyl-tRNA(Glu) => 794 H+ + 794 Phosphate + 397 ADP + 397 GDP + 7 tRNA(Tyr) + 5 tRNA(Ala) + 10 tRNA(Arg) + 12 tRNA(Asn) + 3 tRNA(Cys) + 8 tRNA(Gln) + 8 tRNA(Gly) + 6 tRNA(His) + 12 tRNA(Ile) + 13 tRNA(Leu) + 12 tRNA(Lys) + 3 tRNA(Met) + 13 tRNA(Phe) + 6 tRNA(Pro) + 19 tRNA(Ser) + 14 tRNA(Thr) + 2 tRNA(Trp) + 23 tRNA(Val) + 11 tRNA(Asp) + 11 tRNA (Glu) + PAS_chr2-1_0633_peptide  (cytoplasm)

17153. r_PAS_chr2-1_0636_peptide_translation
   978 H2O + 489 ATP + 489 GTP + 7 L-Tyrosyl-tRNA(Tyr) + 10 L-Alanyl-tRNA(Ala) + 6 L-Arginyl-tRNA(Arg) + 21 L-Asparaginyl-tRNA(Asn) + 4 L-Cysteinyl-tRNA(Cys) + 11 L-Glutaminyl-tRNA(Gln) + 10 Glycyl-tRNA(Gly) + 7 L-Histidyl-tRNA(His) + 18 L-Isoleucyl-tRNA(Ile) + 34 L-Leucyl-tRNA(Leu) + 16 L-Lysine-tRNA (Lys) + 6 L-Methionyl-tRNA (Met) + 16 L-Phenylalanyl-tRNA(Phe) + 7 L-Prolyl-tRNA(Pro) + 17 L-Seryl-tRNA(Ser) + 10 L-Threonyl-tRNA(Thr) + 2 L-Tryptophanyl-tRNA(Trp) + 13 L-Valyl-tRNA(Val) + 15 L-Aspartyl-tRNA(Asp) + 14 L-Glutamyl-tRNA(Glu) => 978 H+ + 978 Phosphate + 489 ADP + 489 GDP + 7 tRNA(Tyr) + 10 tRNA(Ala) + 6 tRNA(Arg) + 21 tRNA(Asn) + 4 tRNA(Cys) + 11 tRNA(Gln) + 10 tRNA(Gly) + 7 tRNA(His) + 18 tRNA(Ile) + 34 tRNA(Leu) + 16 tRNA(Lys) + 6 tRNA(Met) + 16 tRNA(Phe) + 7 tRNA(Pro) + 17 tRNA(Ser) + 10 tRNA(Thr) + 2 tRNA(Trp) + 13 tRNA(Val) + 15 tRNA(Asp) + 14 tRNA (Glu) + PAS_chr2-1_0636_peptide  (cytoplasm)

17154. r_PAS_chr2-1_0644_peptide_translation
   1194 H2O + 597 ATP + 597 GTP + 14 L-Tyrosyl-tRNA(Tyr) + 46 L-Alanyl-tRNA(Ala) + 13 L-Arginyl-tRNA(Arg) + 13 L-Asparaginyl-tRNA(Asn) + 6 L-Cysteinyl-tRNA(Cys) + 7 L-Glutaminyl-tRNA(Gln) + 10 Glycyl-tRNA(Gly) + 3 L-Histidyl-tRNA(His) + 13 L-Isoleucyl-tRNA(Ile) + 28 L-Leucyl-tRNA(Leu) + 29 L-Lysine-tRNA (Lys) + 3 L-Methionyl-tRNA (Met) + 16 L-Phenylalanyl-tRNA(Phe) + 6 L-Prolyl-tRNA(Pro) + 24 L-Seryl-tRNA(Ser) + 5 L-Threonyl-tRNA(Thr) + 3 L-Tryptophanyl-tRNA(Trp) + 8 L-Valyl-tRNA(Val) + 25 L-Aspartyl-tRNA(Asp) + 26 L-Glutamyl-tRNA(Glu) => 1194 H+ + 1194 Phosphate + 597 ADP + 597 GDP + 14 tRNA(Tyr) + 46 tRNA(Ala) + 13 tRNA(Arg) + 13 tRNA(Asn) + 6 tRNA(Cys) + 7 tRNA(Gln) + 10 tRNA(Gly) + 3 tRNA(His) + 13 tRNA(Ile) + 28 tRNA(Leu) + 29 tRNA(Lys) + 3 tRNA(Met) + 16 tRNA(Phe) + 6 tRNA(Pro) + 24 tRNA(Ser) + 5 tRNA(Thr) + 3 tRNA(Trp) + 8 tRNA(Val) + 25 tRNA(Asp) + 26 tRNA (Glu) + PAS_chr2-1_0644_peptide  (cytoplasm)

17155. r_PAS_chr2-1_0699_peptide_translation
   4326 H2O + 2163 ATP + 2163 GTP + 46 L-Tyrosyl-tRNA(Tyr) + 49 L-Alanyl-tRNA(Ala) + 43 L-Arginyl-tRNA(Arg) + 57 L-Asparaginyl-tRNA(Asn) + 14 L-Cysteinyl-tRNA(Cys) + 43 L-Glutaminyl-tRNA(Gln) + 42 Glycyl-tRNA(Gly) + 26 L-Histidyl-tRNA(His) + 72 L-Isoleucyl-tRNA(Ile) + 139 L-Leucyl-tRNA(Leu) + 44 L-Lysine-tRNA (Lys) + 24 L-Methionyl-tRNA (Met) + 60 L-Phenylalanyl-tRNA(Phe) + 57 L-Prolyl-tRNA(Pro) + 123 L-Seryl-tRNA(Ser) + 54 L-Threonyl-tRNA(Thr) + 13 L-Tryptophanyl-tRNA(Trp) + 78 L-Valyl-tRNA(Val) + 43 L-Aspartyl-tRNA(Asp) + 54 L-Glutamyl-tRNA(Glu) => 4326 H+ + 4326 Phosphate + 2163 ADP + 2163 GDP + 46 tRNA(Tyr) + 49 tRNA(Ala) + 43 tRNA(Arg) + 57 tRNA(Asn) + 14 tRNA(Cys) + 43 tRNA(Gln) + 42 tRNA(Gly) + 26 tRNA(His) + 72 tRNA(Ile) + 139 tRNA(Leu) + 44 tRNA(Lys) + 24 tRNA(Met) + 60 tRNA(Phe) + 57 tRNA(Pro) + 123 tRNA(Ser) + 54 tRNA(Thr) + 13 tRNA(Trp) + 78 tRNA(Val) + 43 tRNA(Asp) + 54 tRNA (Glu) + PAS_chr2-1_0699_peptide  (cytoplasm)

17156. r_PAS_chr2-1_0772_peptide_translation
   1834 H2O + 917 ATP + 917 GTP + 17 L-Tyrosyl-tRNA(Tyr) + 25 L-Alanyl-tRNA(Ala) + 20 L-Arginyl-tRNA(Arg) + 19 L-Asparaginyl-tRNA(Asn) + 3 L-Cysteinyl-tRNA(Cys) + 15 L-Glutaminyl-tRNA(Gln) + 30 Glycyl-tRNA(Gly) + 15 L-Histidyl-tRNA(His) + 24 L-Isoleucyl-tRNA(Ile) + 49 L-Leucyl-tRNA(Leu) + 26 L-Lysine-tRNA (Lys) + 14 L-Methionyl-tRNA (Met) + 31 L-Phenylalanyl-tRNA(Phe) + 21 L-Prolyl-tRNA(Pro) + 35 L-Seryl-tRNA(Ser) + 20 L-Threonyl-tRNA(Thr) + 8 L-Tryptophanyl-tRNA(Trp) + 28 L-Valyl-tRNA(Val) + 32 L-Aspartyl-tRNA(Asp) + 26 L-Glutamyl-tRNA(Glu) => 1834 H+ + 1834 Phosphate + 917 ADP + 917 GDP + 17 tRNA(Tyr) + 25 tRNA(Ala) + 20 tRNA(Arg) + 19 tRNA(Asn) + 3 tRNA(Cys) + 15 tRNA(Gln) + 30 tRNA(Gly) + 15 tRNA(His) + 24 tRNA(Ile) + 49 tRNA(Leu) + 26 tRNA(Lys) + 14 tRNA(Met) + 31 tRNA(Phe) + 21 tRNA(Pro) + 35 tRNA(Ser) + 20 tRNA(Thr) + 8 tRNA(Trp) + 28 tRNA(Val) + 32 tRNA(Asp) + 26 tRNA (Glu) + PAS_chr2-1_0772_peptide  (cytoplasm)

17157. r_PAS_chr2-1_0788_peptide_translation
   1838 H2O + 919 ATP + 919 GTP + 19 L-Tyrosyl-tRNA(Tyr) + 15 L-Alanyl-tRNA(Ala) + 25 L-Arginyl-tRNA(Arg) + 26 L-Asparaginyl-tRNA(Asn) + 4 L-Cysteinyl-tRNA(Cys) + 13 L-Glutaminyl-tRNA(Gln) + 20 Glycyl-tRNA(Gly) + 14 L-Histidyl-tRNA(His) + 37 L-Isoleucyl-tRNA(Ile) + 49 L-Leucyl-tRNA(Leu) + 29 L-Lysine-tRNA (Lys) + 10 L-Methionyl-tRNA (Met) + 18 L-Phenylalanyl-tRNA(Phe) + 20 L-Prolyl-tRNA(Pro) + 52 L-Seryl-tRNA(Ser) + 25 L-Threonyl-tRNA(Thr) + 7 L-Tryptophanyl-tRNA(Trp) + 30 L-Valyl-tRNA(Val) + 25 L-Aspartyl-tRNA(Asp) + 21 L-Glutamyl-tRNA(Glu) => 1838 H+ + 1838 Phosphate + 919 ADP + 919 GDP + 19 tRNA(Tyr) + 15 tRNA(Ala) + 25 tRNA(Arg) + 26 tRNA(Asn) + 4 tRNA(Cys) + 13 tRNA(Gln) + 20 tRNA(Gly) + 14 tRNA(His) + 37 tRNA(Ile) + 49 tRNA(Leu) + 29 tRNA(Lys) + 10 tRNA(Met) + 18 tRNA(Phe) + 20 tRNA(Pro) + 52 tRNA(Ser) + 25 tRNA(Thr) + 7 tRNA(Trp) + 30 tRNA(Val) + 25 tRNA(Asp) + 21 tRNA (Glu) + PAS_chr2-1_0788_peptide  (cytoplasm)

17158. r_PAS_chr2-1_0892_peptide_translation
   1538 H2O + 769 ATP + 769 GTP + 7 L-Tyrosyl-tRNA(Tyr) + 44 L-Alanyl-tRNA(Ala) + 15 L-Arginyl-tRNA(Arg) + 38 L-Asparaginyl-tRNA(Asn) + 24 L-Glutaminyl-tRNA(Gln) + 33 Glycyl-tRNA(Gly) + 3 L-Histidyl-tRNA(His) + 11 L-Isoleucyl-tRNA(Ile) + 24 L-Leucyl-tRNA(Leu) + 7 L-Lysine-tRNA (Lys) + 24 L-Methionyl-tRNA (Met) + 14 L-Phenylalanyl-tRNA(Phe) + 28 L-Prolyl-tRNA(Pro) + 38 L-Seryl-tRNA(Ser) + 24 L-Threonyl-tRNA(Thr) + 13 L-Valyl-tRNA(Val) + 15 L-Aspartyl-tRNA(Asp) + 22 L-Glutamyl-tRNA(Glu) => 1538 H+ + 1538 Phosphate + 769 ADP + 769 GDP + 7 tRNA(Tyr) + 44 tRNA(Ala) + 15 tRNA(Arg) + 38 tRNA(Asn) + 24 tRNA(Gln) + 33 tRNA(Gly) + 3 tRNA(His) + 11 tRNA(Ile) + 24 tRNA(Leu) + 7 tRNA(Lys) + 24 tRNA(Met) + 14 tRNA(Phe) + 28 tRNA(Pro) + 38 tRNA(Ser) + 24 tRNA(Thr) + 13 tRNA(Val) + 15 tRNA(Asp) + 22 tRNA (Glu) + PAS_chr2-1_0892_peptide  (cytoplasm)

17159. r_PAS_chr2-2_0066_peptide_translation
   1614 H2O + 807 ATP + 807 GTP + 12 L-Tyrosyl-tRNA(Tyr) + 25 L-Alanyl-tRNA(Ala) + 18 L-Arginyl-tRNA(Arg) + 12 L-Asparaginyl-tRNA(Asn) + 10 L-Cysteinyl-tRNA(Cys) + 23 L-Glutaminyl-tRNA(Gln) + 50 Glycyl-tRNA(Gly) + 6 L-Histidyl-tRNA(His) + 24 L-Isoleucyl-tRNA(Ile) + 25 L-Leucyl-tRNA(Leu) + 33 L-Lysine-tRNA (Lys) + 8 L-Methionyl-tRNA (Met) + 12 L-Phenylalanyl-tRNA(Phe) + 22 L-Prolyl-tRNA(Pro) + 23 L-Seryl-tRNA(Ser) + 15 L-Threonyl-tRNA(Thr) + 29 L-Valyl-tRNA(Val) + 28 L-Aspartyl-tRNA(Asp) + 28 L-Glutamyl-tRNA(Glu) => 1614 H+ + 1614 Phosphate + 807 ADP + 807 GDP + 12 tRNA(Tyr) + 25 tRNA(Ala) + 18 tRNA(Arg) + 12 tRNA(Asn) + 10 tRNA(Cys) + 23 tRNA(Gln) + 50 tRNA(Gly) + 6 tRNA(His) + 24 tRNA(Ile) + 25 tRNA(Leu) + 33 tRNA(Lys) + 8 tRNA(Met) + 12 tRNA(Phe) + 22 tRNA(Pro) + 23 tRNA(Ser) + 15 tRNA(Thr) + 29 tRNA(Val) + 28 tRNA(Asp) + 28 tRNA (Glu) + PAS_chr2-2_0066_peptide  (cytoplasm)

17160. r_PAS_chr2-2_0087_peptide_translation
   730 H2O + 365 ATP + 365 GTP + 5 L-Tyrosyl-tRNA(Tyr) + 12 L-Alanyl-tRNA(Ala) + 10 L-Arginyl-tRNA(Arg) + 13 L-Asparaginyl-tRNA(Asn) + L-Cysteinyl-tRNA(Cys) + 6 L-Glutaminyl-tRNA(Gln) + 12 Glycyl-tRNA(Gly) + 4 L-Histidyl-tRNA(His) + 10 L-Isoleucyl-tRNA(Ile) + 24 L-Leucyl-tRNA(Leu) + 10 L-Lysine-tRNA (Lys) + 5 L-Methionyl-tRNA (Met) + 8 L-Phenylalanyl-tRNA(Phe) + 4 L-Prolyl-tRNA(Pro) + 9 L-Seryl-tRNA(Ser) + 9 L-Threonyl-tRNA(Thr) + 4 L-Tryptophanyl-tRNA(Trp) + 13 L-Valyl-tRNA(Val) + 11 L-Aspartyl-tRNA(Asp) + 12 L-Glutamyl-tRNA(Glu) => 730 H+ + 730 Phosphate + 365 ADP + 365 GDP + 5 tRNA(Tyr) + 12 tRNA(Ala) + 10 tRNA(Arg) + 13 tRNA(Asn) + tRNA(Cys) + 6 tRNA(Gln) + 12 tRNA(Gly) + 4 tRNA(His) + 10 tRNA(Ile) + 24 tRNA(Leu) + 10 tRNA(Lys) + 5 tRNA(Met) + 8 tRNA(Phe) + 4 tRNA(Pro) + 9 tRNA(Ser) + 9 tRNA(Thr) + 4 tRNA(Trp) + 13 tRNA(Val) + 11 tRNA(Asp) + 12 tRNA (Glu) + PAS_chr2-2_0087_peptide  (cytoplasm)

17161. r_PAS_chr2-2_0114_peptide_translation
   1510 H2O + 755 ATP + 755 GTP + 19 L-Tyrosyl-tRNA(Tyr) + 19 L-Alanyl-tRNA(Ala) + 24 L-Arginyl-tRNA(Arg) + 20 L-Asparaginyl-tRNA(Asn) + 13 L-Cysteinyl-tRNA(Cys) + 17 L-Glutaminyl-tRNA(Gln) + 22 Glycyl-tRNA(Gly) + 7 L-Histidyl-tRNA(His) + 26 L-Isoleucyl-tRNA(Ile) + 42 L-Leucyl-tRNA(Leu) + 23 L-Lysine-tRNA (Lys) + 6 L-Methionyl-tRNA (Met) + 28 L-Phenylalanyl-tRNA(Phe) + 12 L-Prolyl-tRNA(Pro) + 19 L-Seryl-tRNA(Ser) + 18 L-Threonyl-tRNA(Thr) + 13 L-Tryptophanyl-tRNA(Trp) + 21 L-Valyl-tRNA(Val) + 13 L-Aspartyl-tRNA(Asp) + 15 L-Glutamyl-tRNA(Glu) => 1510 H+ + 1510 Phosphate + 755 ADP + 755 GDP + 19 tRNA(Tyr) + 19 tRNA(Ala) + 24 tRNA(Arg) + 20 tRNA(Asn) + 13 tRNA(Cys) + 17 tRNA(Gln) + 22 tRNA(Gly) + 7 tRNA(His) + 26 tRNA(Ile) + 42 tRNA(Leu) + 23 tRNA(Lys) + 6 tRNA(Met) + 28 tRNA(Phe) + 12 tRNA(Pro) + 19 tRNA(Ser) + 18 tRNA(Thr) + 13 tRNA(Trp) + 21 tRNA(Val) + 13 tRNA(Asp) + 15 tRNA (Glu) + PAS_chr2-2_0114_peptide  (cytoplasm)

17162. r_PAS_chr2-2_0180_peptide_translation
   610 H2O + 305 ATP + 305 GTP + 8 L-Tyrosyl-tRNA(Tyr) + 6 L-Alanyl-tRNA(Ala) + 2 L-Arginyl-tRNA(Arg) + 12 L-Asparaginyl-tRNA(Asn) + L-Cysteinyl-tRNA(Cys) + 10 L-Glutaminyl-tRNA(Gln) + 9 Glycyl-tRNA(Gly) + 3 L-Histidyl-tRNA(His) + 12 L-Isoleucyl-tRNA(Ile) + 19 L-Leucyl-tRNA(Leu) + 9 L-Lysine-tRNA (Lys) + 5 L-Methionyl-tRNA (Met) + 7 L-Phenylalanyl-tRNA(Phe) + 6 L-Prolyl-tRNA(Pro) + 13 L-Seryl-tRNA(Ser) + 11 L-Threonyl-tRNA(Thr) + 9 L-Valyl-tRNA(Val) + 4 L-Aspartyl-tRNA(Asp) + 6 L-Glutamyl-tRNA(Glu) => 610 H+ + 610 Phosphate + 305 ADP + 305 GDP + 8 tRNA(Tyr) + 6 tRNA(Ala) + 2 tRNA(Arg) + 12 tRNA(Asn) + tRNA(Cys) + 10 tRNA(Gln) + 9 tRNA(Gly) + 3 tRNA(His) + 12 tRNA(Ile) + 19 tRNA(Leu) + 9 tRNA(Lys) + 5 tRNA(Met) + 7 tRNA(Phe) + 6 tRNA(Pro) + 13 tRNA(Ser) + 11 tRNA(Thr) + 9 tRNA(Val) + 4 tRNA(Asp) + 6 tRNA (Glu) + PAS_chr2-2_0180_peptide  (cytoplasm)

17163. r_PAS_chr2-2_0185_peptide_translation
   1406 H2O + 703 ATP + 703 GTP + 17 L-Tyrosyl-tRNA(Tyr) + 17 L-Alanyl-tRNA(Ala) + 18 L-Arginyl-tRNA(Arg) + 16 L-Asparaginyl-tRNA(Asn) + 5 L-Cysteinyl-tRNA(Cys) + 14 L-Glutaminyl-tRNA(Gln) + 19 Glycyl-tRNA(Gly) + 11 L-Histidyl-tRNA(His) + 15 L-Isoleucyl-tRNA(Ile) + 33 L-Leucyl-tRNA(Leu) + 24 L-Lysine-tRNA (Lys) + 9 L-Methionyl-tRNA (Met) + 17 L-Phenylalanyl-tRNA(Phe) + 16 L-Prolyl-tRNA(Pro) + 26 L-Seryl-tRNA(Ser) + 14 L-Threonyl-tRNA(Thr) + 17 L-Tryptophanyl-tRNA(Trp) + 17 L-Valyl-tRNA(Val) + 21 L-Aspartyl-tRNA(Asp) + 25 L-Glutamyl-tRNA(Glu) => 1406 H+ + 1406 Phosphate + 703 ADP + 703 GDP + 17 tRNA(Tyr) + 17 tRNA(Ala) + 18 tRNA(Arg) + 16 tRNA(Asn) + 5 tRNA(Cys) + 14 tRNA(Gln) + 19 tRNA(Gly) + 11 tRNA(His) + 15 tRNA(Ile) + 33 tRNA(Leu) + 24 tRNA(Lys) + 9 tRNA(Met) + 17 tRNA(Phe) + 16 tRNA(Pro) + 26 tRNA(Ser) + 14 tRNA(Thr) + 17 tRNA(Trp) + 17 tRNA(Val) + 21 tRNA(Asp) + 25 tRNA (Glu) + PAS_chr2-2_0185_peptide  (cytoplasm)

17164. r_PAS_chr2-2_0210_peptide_translation
   350 H2O + 175 ATP + 175 GTP + L-Tyrosyl-tRNA(Tyr) + 10 L-Alanyl-tRNA(Ala) + 4 L-Arginyl-tRNA(Arg) + 2 L-Asparaginyl-tRNA(Asn) + 3 L-Glutaminyl-tRNA(Gln) + 9 Glycyl-tRNA(Gly) + L-Histidyl-tRNA(His) + 5 L-Isoleucyl-tRNA(Ile) + 11 L-Leucyl-tRNA(Leu) + 7 L-Lysine-tRNA (Lys) + 3 L-Methionyl-tRNA (Met) + 2 L-Phenylalanyl-tRNA(Phe) + 3 L-Prolyl-tRNA(Pro) + 7 L-Seryl-tRNA(Ser) + 6 L-Threonyl-tRNA(Thr) + 7 L-Valyl-tRNA(Val) + 4 L-Aspartyl-tRNA(Asp) + 2 L-Glutamyl-tRNA(Glu) => 350 H+ + 350 Phosphate + 175 ADP + 175 GDP + tRNA(Tyr) + 10 tRNA(Ala) + 4 tRNA(Arg) + 2 tRNA(Asn) + 3 tRNA(Gln) + 9 tRNA(Gly) + tRNA(His) + 5 tRNA(Ile) + 11 tRNA(Leu) + 7 tRNA(Lys) + 3 tRNA(Met) + 2 tRNA(Phe) + 3 tRNA(Pro) + 7 tRNA(Ser) + 6 tRNA(Thr) + 7 tRNA(Val) + 4 tRNA(Asp) + 2 tRNA (Glu) + PAS_chr2-2_0210_peptide  (cytoplasm)

17165. r_PAS_chr2-2_0224_peptide_translation
   594 H2O + 297 ATP + 297 GTP + 5 L-Tyrosyl-tRNA(Tyr) + 7 L-Alanyl-tRNA(Ala) + 6 L-Arginyl-tRNA(Arg) + 13 L-Asparaginyl-tRNA(Asn) + 2 L-Cysteinyl-tRNA(Cys) + 4 L-Glutaminyl-tRNA(Gln) + 10 Glycyl-tRNA(Gly) + 3 L-Histidyl-tRNA(His) + 11 L-Isoleucyl-tRNA(Ile) + 16 L-Leucyl-tRNA(Leu) + 11 L-Lysine-tRNA (Lys) + 5 L-Methionyl-tRNA (Met) + 10 L-Phenylalanyl-tRNA(Phe) + 2 L-Prolyl-tRNA(Pro) + 14 L-Seryl-tRNA(Ser) + 6 L-Threonyl-tRNA(Thr) + L-Tryptophanyl-tRNA(Trp) + 6 L-Valyl-tRNA(Val) + 12 L-Aspartyl-tRNA(Asp) + 4 L-Glutamyl-tRNA(Glu) => 594 H+ + 594 Phosphate + 297 ADP + 297 GDP + 5 tRNA(Tyr) + 7 tRNA(Ala) + 6 tRNA(Arg) + 13 tRNA(Asn) + 2 tRNA(Cys) + 4 tRNA(Gln) + 10 tRNA(Gly) + 3 tRNA(His) + 11 tRNA(Ile) + 16 tRNA(Leu) + 11 tRNA(Lys) + 5 tRNA(Met) + 10 tRNA(Phe) + 2 tRNA(Pro) + 14 tRNA(Ser) + 6 tRNA(Thr) + tRNA(Trp) + 6 tRNA(Val) + 12 tRNA(Asp) + 4 tRNA (Glu) + PAS_chr2-2_0224_peptide  (cytoplasm)

17166. r_PAS_chr2-2_0350_peptide_translation
   1138 H2O + 569 ATP + 569 GTP + 6 L-Tyrosyl-tRNA(Tyr) + 21 L-Alanyl-tRNA(Ala) + 13 L-Arginyl-tRNA(Arg) + 23 L-Asparaginyl-tRNA(Asn) + 2 L-Cysteinyl-tRNA(Cys) + 26 L-Glutaminyl-tRNA(Gln) + 8 Glycyl-tRNA(Gly) + 6 L-Histidyl-tRNA(His) + 22 L-Isoleucyl-tRNA(Ile) + 29 L-Leucyl-tRNA(Leu) + 21 L-Lysine-tRNA (Lys) + 5 L-Methionyl-tRNA (Met) + 6 L-Phenylalanyl-tRNA(Phe) + 2 L-Prolyl-tRNA(Pro) + 26 L-Seryl-tRNA(Ser) + 13 L-Threonyl-tRNA(Thr) + L-Tryptophanyl-tRNA(Trp) + 15 L-Valyl-tRNA(Val) + 15 L-Aspartyl-tRNA(Asp) + 24 L-Glutamyl-tRNA(Glu) => 1138 H+ + 1138 Phosphate + 569 ADP + 569 GDP + 6 tRNA(Tyr) + 21 tRNA(Ala) + 13 tRNA(Arg) + 23 tRNA(Asn) + 2 tRNA(Cys) + 26 tRNA(Gln) + 8 tRNA(Gly) + 6 tRNA(His) + 22 tRNA(Ile) + 29 tRNA(Leu) + 21 tRNA(Lys) + 5 tRNA(Met) + 6 tRNA(Phe) + 2 tRNA(Pro) + 26 tRNA(Ser) + 13 tRNA(Thr) + tRNA(Trp) + 15 tRNA(Val) + 15 tRNA(Asp) + 24 tRNA (Glu) + PAS_chr2-2_0350_peptide  (cytoplasm)

17167. r_PAS_chr2-2_0415_peptide_translation
   3642 H2O + 1821 ATP + 1821 GTP + 29 L-Tyrosyl-tRNA(Tyr) + 42 L-Alanyl-tRNA(Ala) + 30 L-Arginyl-tRNA(Arg) + 55 L-Asparaginyl-tRNA(Asn) + 11 L-Cysteinyl-tRNA(Cys) + 28 L-Glutaminyl-tRNA(Gln) + 29 Glycyl-tRNA(Gly) + 21 L-Histidyl-tRNA(His) + 69 L-Isoleucyl-tRNA(Ile) + 116 L-Leucyl-tRNA(Leu) + 63 L-Lysine-tRNA (Lys) + 10 L-Methionyl-tRNA (Met) + 41 L-Phenylalanyl-tRNA(Phe) + 29 L-Prolyl-tRNA(Pro) + 100 L-Seryl-tRNA(Ser) + 36 L-Threonyl-tRNA(Thr) + 5 L-Tryptophanyl-tRNA(Trp) + 53 L-Valyl-tRNA(Val) + 77 L-Aspartyl-tRNA(Asp) + 66 L-Glutamyl-tRNA(Glu) => 3642 H+ + 3642 Phosphate + 1821 ADP + 1821 GDP + 29 tRNA(Tyr) + 42 tRNA(Ala) + 30 tRNA(Arg) + 55 tRNA(Asn) + 11 tRNA(Cys) + 28 tRNA(Gln) + 29 tRNA(Gly) + 21 tRNA(His) + 69 tRNA(Ile) + 116 tRNA(Leu) + 63 tRNA(Lys) + 10 tRNA(Met) + 41 tRNA(Phe) + 29 tRNA(Pro) + 100 tRNA(Ser) + 36 tRNA(Thr) + 5 tRNA(Trp) + 53 tRNA(Val) + 77 tRNA(Asp) + 66 tRNA (Glu) + PAS_chr2-2_0415_peptide  (cytoplasm)

17168. r_PAS_chr2-2_0427_peptide_translation
   1554 H2O + 777 ATP + 777 GTP + 23 L-Tyrosyl-tRNA(Tyr) + 22 L-Alanyl-tRNA(Ala) + 11 L-Arginyl-tRNA(Arg) + 17 L-Asparaginyl-tRNA(Asn) + 5 L-Cysteinyl-tRNA(Cys) + 12 L-Glutaminyl-tRNA(Gln) + 7 Glycyl-tRNA(Gly) + 7 L-Histidyl-tRNA(His) + 38 L-Isoleucyl-tRNA(Ile) + 60 L-Leucyl-tRNA(Leu) + 12 L-Lysine-tRNA (Lys) + 11 L-Methionyl-tRNA (Met) + 39 L-Phenylalanyl-tRNA(Phe) + 13 L-Prolyl-tRNA(Pro) + 26 L-Seryl-tRNA(Ser) + 33 L-Threonyl-tRNA(Thr) + 7 L-Tryptophanyl-tRNA(Trp) + 25 L-Valyl-tRNA(Val) + 9 L-Aspartyl-tRNA(Asp) + 11 L-Glutamyl-tRNA(Glu) => 1554 H+ + 1554 Phosphate + 777 ADP + 777 GDP + 23 tRNA(Tyr) + 22 tRNA(Ala) + 11 tRNA(Arg) + 17 tRNA(Asn) + 5 tRNA(Cys) + 12 tRNA(Gln) + 7 tRNA(Gly) + 7 tRNA(His) + 38 tRNA(Ile) + 60 tRNA(Leu) + 12 tRNA(Lys) + 11 tRNA(Met) + 39 tRNA(Phe) + 13 tRNA(Pro) + 26 tRNA(Ser) + 33 tRNA(Thr) + 7 tRNA(Trp) + 25 tRNA(Val) + 9 tRNA(Asp) + 11 tRNA (Glu) + PAS_chr2-2_0427_peptide  (cytoplasm)

17169. r_PAS_chr2-2_0445_peptide_translation
   1358 H2O + 679 ATP + 679 GTP + 4 L-Tyrosyl-tRNA(Tyr) + 30 L-Alanyl-tRNA(Ala) + 13 L-Arginyl-tRNA(Arg) + 23 L-Asparaginyl-tRNA(Asn) + 2 L-Cysteinyl-tRNA(Cys) + 17 L-Glutaminyl-tRNA(Gln) + 17 Glycyl-tRNA(Gly) + L-Histidyl-tRNA(His) + 19 L-Isoleucyl-tRNA(Ile) + 24 L-Leucyl-tRNA(Leu) + 20 L-Lysine-tRNA (Lys) + 10 L-Methionyl-tRNA (Met) + 15 L-Phenylalanyl-tRNA(Phe) + 18 L-Prolyl-tRNA(Pro) + 24 L-Seryl-tRNA(Ser) + 18 L-Threonyl-tRNA(Thr) + 25 L-Valyl-tRNA(Val) + 24 L-Aspartyl-tRNA(Asp) + 35 L-Glutamyl-tRNA(Glu) => 1358 H+ + 1358 Phosphate + 679 ADP + 679 GDP + 4 tRNA(Tyr) + 30 tRNA(Ala) + 13 tRNA(Arg) + 23 tRNA(Asn) + 2 tRNA(Cys) + 17 tRNA(Gln) + 17 tRNA(Gly) + tRNA(His) + 19 tRNA(Ile) + 24 tRNA(Leu) + 20 tRNA(Lys) + 10 tRNA(Met) + 15 tRNA(Phe) + 18 tRNA(Pro) + 24 tRNA(Ser) + 18 tRNA(Thr) + 25 tRNA(Val) + 24 tRNA(Asp) + 35 tRNA (Glu) + PAS_chr2-2_0445_peptide  (cytoplasm)

17170. r_PAS_chr2-2_0453_peptide_translation
   958 H2O + 479 ATP + 479 GTP + 9 L-Tyrosyl-tRNA(Tyr) + 14 L-Alanyl-tRNA(Ala) + 18 L-Arginyl-tRNA(Arg) + 10 L-Asparaginyl-tRNA(Asn) + 10 L-Glutaminyl-tRNA(Gln) + 12 Glycyl-tRNA(Gly) + 7 L-Histidyl-tRNA(His) + 12 L-Isoleucyl-tRNA(Ile) + 23 L-Leucyl-tRNA(Leu) + 20 L-Lysine-tRNA (Lys) + 7 L-Methionyl-tRNA (Met) + 9 L-Phenylalanyl-tRNA(Phe) + 3 L-Prolyl-tRNA(Pro) + 20 L-Seryl-tRNA(Ser) + 16 L-Threonyl-tRNA(Thr) + L-Tryptophanyl-tRNA(Trp) + 13 L-Valyl-tRNA(Val) + 14 L-Aspartyl-tRNA(Asp) + 21 L-Glutamyl-tRNA(Glu) => 958 H+ + 958 Phosphate + 479 ADP + 479 GDP + 9 tRNA(Tyr) + 14 tRNA(Ala) + 18 tRNA(Arg) + 10 tRNA(Asn) + 10 tRNA(Gln) + 12 tRNA(Gly) + 7 tRNA(His) + 12 tRNA(Ile) + 23 tRNA(Leu) + 20 tRNA(Lys) + 7 tRNA(Met) + 9 tRNA(Phe) + 3 tRNA(Pro) + 20 tRNA(Ser) + 16 tRNA(Thr) + tRNA(Trp) + 13 tRNA(Val) + 14 tRNA(Asp) + 21 tRNA (Glu) + PAS_chr2-2_0453_peptide  (cytoplasm)

17171. r_PAS_chr2-2_0475_peptide_translation
   2482 H2O + 1241 ATP + 1241 GTP + 24 L-Tyrosyl-tRNA(Tyr) + 28 L-Alanyl-tRNA(Ala) + 41 L-Arginyl-tRNA(Arg) + 32 L-Asparaginyl-tRNA(Asn) + 3 L-Cysteinyl-tRNA(Cys) + 24 L-Glutaminyl-tRNA(Gln) + 26 Glycyl-tRNA(Gly) + 15 L-Histidyl-tRNA(His) + 43 L-Isoleucyl-tRNA(Ile) + 72 L-Leucyl-tRNA(Leu) + 25 L-Lysine-tRNA (Lys) + 13 L-Methionyl-tRNA (Met) + 22 L-Phenylalanyl-tRNA(Phe) + 31 L-Prolyl-tRNA(Pro) + 49 L-Seryl-tRNA(Ser) + 38 L-Threonyl-tRNA(Thr) + 3 L-Tryptophanyl-tRNA(Trp) + 47 L-Valyl-tRNA(Val) + 36 L-Aspartyl-tRNA(Asp) + 48 L-Glutamyl-tRNA(Glu) => 2482 H+ + 2482 Phosphate + 1241 ADP + 1241 GDP + 24 tRNA(Tyr) + 28 tRNA(Ala) + 41 tRNA(Arg) + 32 tRNA(Asn) + 3 tRNA(Cys) + 24 tRNA(Gln) + 26 tRNA(Gly) + 15 tRNA(His) + 43 tRNA(Ile) + 72 tRNA(Leu) + 25 tRNA(Lys) + 13 tRNA(Met) + 22 tRNA(Phe) + 31 tRNA(Pro) + 49 tRNA(Ser) + 38 tRNA(Thr) + 3 tRNA(Trp) + 47 tRNA(Val) + 36 tRNA(Asp) + 48 tRNA (Glu) + PAS_chr2-2_0475_peptide  (cytoplasm)

17172. r_PAS_chr3_0122_peptide_translation
   654 H2O + 327 ATP + 327 GTP + 5 L-Tyrosyl-tRNA(Tyr) + 11 L-Alanyl-tRNA(Ala) + 3 L-Arginyl-tRNA(Arg) + 8 L-Asparaginyl-tRNA(Asn) + 3 L-Cysteinyl-tRNA(Cys) + 12 L-Glutaminyl-tRNA(Gln) + 8 Glycyl-tRNA(Gly) + 2 L-Histidyl-tRNA(His) + 13 L-Isoleucyl-tRNA(Ile) + 20 L-Leucyl-tRNA(Leu) + 8 L-Lysine-tRNA (Lys) + 3 L-Methionyl-tRNA (Met) + 10 L-Phenylalanyl-tRNA(Phe) + 4 L-Prolyl-tRNA(Pro) + 7 L-Seryl-tRNA(Ser) + 9 L-Threonyl-tRNA(Thr) + 2 L-Tryptophanyl-tRNA(Trp) + 15 L-Valyl-tRNA(Val) + 10 L-Aspartyl-tRNA(Asp) + 10 L-Glutamyl-tRNA(Glu) => 654 H+ + 654 Phosphate + 327 ADP + 327 GDP + 5 tRNA(Tyr) + 11 tRNA(Ala) + 3 tRNA(Arg) + 8 tRNA(Asn) + 3 tRNA(Cys) + 12 tRNA(Gln) + 8 tRNA(Gly) + 2 tRNA(His) + 13 tRNA(Ile) + 20 tRNA(Leu) + 8 tRNA(Lys) + 3 tRNA(Met) + 10 tRNA(Phe) + 4 tRNA(Pro) + 7 tRNA(Ser) + 9 tRNA(Thr) + 2 tRNA(Trp) + 15 tRNA(Val) + 10 tRNA(Asp) + 10 tRNA (Glu) + PAS_chr3_0122_peptide  (cytoplasm)

17173. r_PAS_chr3_0143_peptide_translation
   822 H2O + 411 ATP + 411 GTP + 5 L-Tyrosyl-tRNA(Tyr) + 12 L-Alanyl-tRNA(Ala) + 11 L-Arginyl-tRNA(Arg) + 12 L-Asparaginyl-tRNA(Asn) + 4 L-Cysteinyl-tRNA(Cys) + 12 L-Glutaminyl-tRNA(Gln) + 15 Glycyl-tRNA(Gly) + 2 L-Histidyl-tRNA(His) + 11 L-Isoleucyl-tRNA(Ile) + 17 L-Leucyl-tRNA(Leu) + 13 L-Lysine-tRNA (Lys) + 5 L-Methionyl-tRNA (Met) + 10 L-Phenylalanyl-tRNA(Phe) + 3 L-Prolyl-tRNA(Pro) + 17 L-Seryl-tRNA(Ser) + 14 L-Threonyl-tRNA(Thr) + 2 L-Tryptophanyl-tRNA(Trp) + 13 L-Valyl-tRNA(Val) + 14 L-Aspartyl-tRNA(Asp) + 13 L-Glutamyl-tRNA(Glu) => 822 H+ + 822 Phosphate + 411 ADP + 411 GDP + 5 tRNA(Tyr) + 12 tRNA(Ala) + 11 tRNA(Arg) + 12 tRNA(Asn) + 4 tRNA(Cys) + 12 tRNA(Gln) + 15 tRNA(Gly) + 2 tRNA(His) + 11 tRNA(Ile) + 17 tRNA(Leu) + 13 tRNA(Lys) + 5 tRNA(Met) + 10 tRNA(Phe) + 3 tRNA(Pro) + 17 tRNA(Ser) + 14 tRNA(Thr) + 2 tRNA(Trp) + 13 tRNA(Val) + 14 tRNA(Asp) + 13 tRNA (Glu) + PAS_chr3_0143_peptide  (cytoplasm)

17174. r_PAS_chr3_0197_peptide_translation
   1258 H2O + 629 ATP + 629 GTP + 6 L-Tyrosyl-tRNA(Tyr) + 22 L-Alanyl-tRNA(Ala) + 12 L-Arginyl-tRNA(Arg) + 18 L-Asparaginyl-tRNA(Asn) + 12 L-Glutaminyl-tRNA(Gln) + 24 Glycyl-tRNA(Gly) + 3 L-Histidyl-tRNA(His) + 18 L-Isoleucyl-tRNA(Ile) + 41 L-Leucyl-tRNA(Leu) + 21 L-Lysine-tRNA (Lys) + 6 L-Methionyl-tRNA (Met) + 20 L-Phenylalanyl-tRNA(Phe) + 13 L-Prolyl-tRNA(Pro) + 27 L-Seryl-tRNA(Ser) + 19 L-Threonyl-tRNA(Thr) + 14 L-Valyl-tRNA(Val) + 15 L-Aspartyl-tRNA(Asp) + 23 L-Glutamyl-tRNA(Glu) => 1258 H+ + 1258 Phosphate + 629 ADP + 629 GDP + 6 tRNA(Tyr) + 22 tRNA(Ala) + 12 tRNA(Arg) + 18 tRNA(Asn) + 12 tRNA(Gln) + 24 tRNA(Gly) + 3 tRNA(His) + 18 tRNA(Ile) + 41 tRNA(Leu) + 21 tRNA(Lys) + 6 tRNA(Met) + 20 tRNA(Phe) + 13 tRNA(Pro) + 27 tRNA(Ser) + 19 tRNA(Thr) + 14 tRNA(Val) + 15 tRNA(Asp) + 23 tRNA (Glu) + PAS_chr3_0197_peptide  (cytoplasm)

17175. r_PAS_chr3_0280_peptide_translation
   1342 H2O + 671 ATP + 671 GTP + 18 L-Tyrosyl-tRNA(Tyr) + 18 L-Alanyl-tRNA(Ala) + 12 L-Arginyl-tRNA(Arg) + 27 L-Asparaginyl-tRNA(Asn) + L-Cysteinyl-tRNA(Cys) + 14 L-Glutaminyl-tRNA(Gln) + 16 Glycyl-tRNA(Gly) + 6 L-Histidyl-tRNA(His) + 25 L-Isoleucyl-tRNA(Ile) + 44 L-Leucyl-tRNA(Leu) + 23 L-Lysine-tRNA (Lys) + 4 L-Methionyl-tRNA (Met) + 14 L-Phenylalanyl-tRNA(Phe) + 8 L-Prolyl-tRNA(Pro) + 31 L-Seryl-tRNA(Ser) + 16 L-Threonyl-tRNA(Thr) + 13 L-Valyl-tRNA(Val) + 25 L-Aspartyl-tRNA(Asp) + 20 L-Glutamyl-tRNA(Glu) => 1342 H+ + 1342 Phosphate + 671 ADP + 671 GDP + 18 tRNA(Tyr) + 18 tRNA(Ala) + 12 tRNA(Arg) + 27 tRNA(Asn) + tRNA(Cys) + 14 tRNA(Gln) + 16 tRNA(Gly) + 6 tRNA(His) + 25 tRNA(Ile) + 44 tRNA(Leu) + 23 tRNA(Lys) + 4 tRNA(Met) + 14 tRNA(Phe) + 8 tRNA(Pro) + 31 tRNA(Ser) + 16 tRNA(Thr) + 13 tRNA(Val) + 25 tRNA(Asp) + 20 tRNA (Glu) + PAS_chr3_0280_peptide  (cytoplasm)

17176. r_PAS_chr3_0338_peptide_translation
   826 H2O + 413 ATP + 413 GTP + 8 L-Tyrosyl-tRNA(Tyr) + 12 L-Alanyl-tRNA(Ala) + 6 L-Arginyl-tRNA(Arg) + 15 L-Asparaginyl-tRNA(Asn) + 6 L-Cysteinyl-tRNA(Cys) + 13 L-Glutaminyl-tRNA(Gln) + 7 Glycyl-tRNA(Gly) + 5 L-Histidyl-tRNA(His) + 12 L-Isoleucyl-tRNA(Ile) + 22 L-Leucyl-tRNA(Leu) + 12 L-Lysine-tRNA (Lys) + 4 L-Methionyl-tRNA (Met) + 10 L-Phenylalanyl-tRNA(Phe) + 14 L-Prolyl-tRNA(Pro) + 14 L-Seryl-tRNA(Ser) + 12 L-Threonyl-tRNA(Thr) + 2 L-Tryptophanyl-tRNA(Trp) + 7 L-Valyl-tRNA(Val) + 10 L-Aspartyl-tRNA(Asp) + 15 L-Glutamyl-tRNA(Glu) => 826 H+ + 826 Phosphate + 413 ADP + 413 GDP + 8 tRNA(Tyr) + 12 tRNA(Ala) + 6 tRNA(Arg) + 15 tRNA(Asn) + 6 tRNA(Cys) + 13 tRNA(Gln) + 7 tRNA(Gly) + 5 tRNA(His) + 12 tRNA(Ile) + 22 tRNA(Leu) + 12 tRNA(Lys) + 4 tRNA(Met) + 10 tRNA(Phe) + 14 tRNA(Pro) + 14 tRNA(Ser) + 12 tRNA(Thr) + 2 tRNA(Trp) + 7 tRNA(Val) + 10 tRNA(Asp) + 15 tRNA (Glu) + PAS_chr3_0338_peptide  (cytoplasm)

17177. r_PAS_chr3_0343_peptide_translation
   1478 H2O + 739 ATP + 739 GTP + 18 L-Tyrosyl-tRNA(Tyr) + 10 L-Alanyl-tRNA(Ala) + 14 L-Arginyl-tRNA(Arg) + 31 L-Asparaginyl-tRNA(Asn) + 4 L-Cysteinyl-tRNA(Cys) + 17 L-Glutaminyl-tRNA(Gln) + 12 Glycyl-tRNA(Gly) + 6 L-Histidyl-tRNA(His) + 37 L-Isoleucyl-tRNA(Ile) + 42 L-Leucyl-tRNA(Leu) + 22 L-Lysine-tRNA (Lys) + 5 L-Methionyl-tRNA (Met) + 20 L-Phenylalanyl-tRNA(Phe) + 18 L-Prolyl-tRNA(Pro) + 24 L-Seryl-tRNA(Ser) + 23 L-Threonyl-tRNA(Thr) + 2 L-Tryptophanyl-tRNA(Trp) + 20 L-Valyl-tRNA(Val) + 24 L-Aspartyl-tRNA(Asp) + 20 L-Glutamyl-tRNA(Glu) => 1478 H+ + 1478 Phosphate + 739 ADP + 739 GDP + 18 tRNA(Tyr) + 10 tRNA(Ala) + 14 tRNA(Arg) + 31 tRNA(Asn) + 4 tRNA(Cys) + 17 tRNA(Gln) + 12 tRNA(Gly) + 6 tRNA(His) + 37 tRNA(Ile) + 42 tRNA(Leu) + 22 tRNA(Lys) + 5 tRNA(Met) + 20 tRNA(Phe) + 18 tRNA(Pro) + 24 tRNA(Ser) + 23 tRNA(Thr) + 2 tRNA(Trp) + 20 tRNA(Val) + 24 tRNA(Asp) + 20 tRNA (Glu) + PAS_chr3_0343_peptide  (cytoplasm)

17178. r_PAS_chr3_0370_peptide_translation
   2642 H2O + 1321 ATP + 1321 GTP + 31 L-Tyrosyl-tRNA(Tyr) + 31 L-Alanyl-tRNA(Ala) + 29 L-Arginyl-tRNA(Arg) + 34 L-Asparaginyl-tRNA(Asn) + 6 L-Cysteinyl-tRNA(Cys) + 32 L-Glutaminyl-tRNA(Gln) + 33 Glycyl-tRNA(Gly) + 17 L-Histidyl-tRNA(His) + 45 L-Isoleucyl-tRNA(Ile) + 72 L-Leucyl-tRNA(Leu) + 45 L-Lysine-tRNA (Lys) + 9 L-Methionyl-tRNA (Met) + 44 L-Phenylalanyl-tRNA(Phe) + 39 L-Prolyl-tRNA(Pro) + 50 L-Seryl-tRNA(Ser) + 25 L-Threonyl-tRNA(Thr) + 6 L-Tryptophanyl-tRNA(Trp) + 30 L-Valyl-tRNA(Val) + 42 L-Aspartyl-tRNA(Asp) + 40 L-Glutamyl-tRNA(Glu) => 2642 H+ + 2642 Phosphate + 1321 ADP + 1321 GDP + 31 tRNA(Tyr) + 31 tRNA(Ala) + 29 tRNA(Arg) + 34 tRNA(Asn) + 6 tRNA(Cys) + 32 tRNA(Gln) + 33 tRNA(Gly) + 17 tRNA(His) + 45 tRNA(Ile) + 72 tRNA(Leu) + 45 tRNA(Lys) + 9 tRNA(Met) + 44 tRNA(Phe) + 39 tRNA(Pro) + 50 tRNA(Ser) + 25 tRNA(Thr) + 6 tRNA(Trp) + 30 tRNA(Val) + 42 tRNA(Asp) + 40 tRNA (Glu) + PAS_chr3_0370_peptide  (cytoplasm)

17179. r_PAS_chr3_0475_peptide_translation
   1974 H2O + 987 ATP + 987 GTP + 18 L-Tyrosyl-tRNA(Tyr) + 11 L-Alanyl-tRNA(Ala) + 19 L-Arginyl-tRNA(Arg) + 29 L-Asparaginyl-tRNA(Asn) + L-Cysteinyl-tRNA(Cys) + 16 L-Glutaminyl-tRNA(Gln) + 15 Glycyl-tRNA(Gly) + 8 L-Histidyl-tRNA(His) + 48 L-Isoleucyl-tRNA(Ile) + 67 L-Leucyl-tRNA(Leu) + 24 L-Lysine-tRNA (Lys) + 11 L-Methionyl-tRNA (Met) + 23 L-Phenylalanyl-tRNA(Phe) + 26 L-Prolyl-tRNA(Pro) + 46 L-Seryl-tRNA(Ser) + 24 L-Threonyl-tRNA(Thr) + 3 L-Tryptophanyl-tRNA(Trp) + 31 L-Valyl-tRNA(Val) + 32 L-Aspartyl-tRNA(Asp) + 41 L-Glutamyl-tRNA(Glu) => 1974 H+ + 1974 Phosphate + 987 ADP + 987 GDP + 18 tRNA(Tyr) + 11 tRNA(Ala) + 19 tRNA(Arg) + 29 tRNA(Asn) + tRNA(Cys) + 16 tRNA(Gln) + 15 tRNA(Gly) + 8 tRNA(His) + 48 tRNA(Ile) + 67 tRNA(Leu) + 24 tRNA(Lys) + 11 tRNA(Met) + 23 tRNA(Phe) + 26 tRNA(Pro) + 46 tRNA(Ser) + 24 tRNA(Thr) + 3 tRNA(Trp) + 31 tRNA(Val) + 32 tRNA(Asp) + 41 tRNA (Glu) + PAS_chr3_0475_peptide  (cytoplasm)